# Carbon fixation pathways in prokaryotes - Mycobacterium tuberculosis H37Ra
KEGG pathway mra00720
Organism: Mycobacterium tuberculosis H37Ra (Prokaryotes > Bacteria > Actinomycetota > Mycobacterium)
Derived from the reference map by orthology, which does not show that the pathway is active here.
Class: Metabolism > Energy metabolism

Carbon fixation is an important pathway for autotrophs living in various environments. Plants and cyanobacteria fix CO2 as organic compounds using solar energy mainly by the reductive pentose phosphate cycle (also called Calvin cycle, Calvin-Benson cycle, or Calvin-Benson-Bassham cycle). There are, at least, five additional carbon fixation pathways known to exist in autotrophic bacteria and archaea, which differ in reducing compounds, energy source, and oxygen sensitivity of enzymes. (i) The reductive citric acid cycle (Arnon-Buchanan cycle) is found in microaerophiles and anaerobes, such as green sulfur bacteria. In one complete turn of this cycle, four molecules of CO2 are fixed by the enzymes that are sensitive to oxygen, resulting in the production of one molecule of oxaloacetate, which is itself an intermediate of the cycle. (ii) The reductive acetyl-CoA pathway (Wood-Ljungdahl pathway) is found in strictly anaerobic bacteria and archaea (Proteobacteria, Planctomycetes, Spirochaetes, and Euryarchaeota), some of which are methane-forming. A bifunctional enzyme, carbon monoxide dehydrogenase/acetyl-CoA synthase, catalyzes the reactions from CO2 to CO and from CO2 to a methyl group, and then to generate acetyl-CoA. (iii) The 3-hydroxypropionate bicycle is found in some green non-sulphur bacteria of the family Chloroflexaceae. In one complete turn of this bicycle, three molecules of bicarbonate are converted into one molecule of pyruvate. In addition, this bicycle provides the secondary benefit of useful intermediates for biosynthesis: acetyl-CoA, glyoxylate, and succinyl-CoA. (iv) The hydroxypropionate-hydroxybutyrate cycle is found in aerobic Crenarchaeota, Acidianus, Metallosphaera, and Sulfolobales. Some of the intermediates and the carboxylation reactions are the same as in the 3-hydroxypropionate bicycle. One complete turn of this cycle generates two molecules of acetyl-CoA, one of which is reutilized in the the cycle and the other is removed for cell material biosynthesis. (v) The dicarboxylate-hydroxybutyrate cycle was named after its intermediates: succinate (a kind of dicarboxylate) and hydroxybutyrate. This cycle has been found only in Ignicoccus hospitals, a strictly anaerobic hyperthermophilic archaea. Recent genome study suggests that this cycle may exist in Desulfurococcales (to which Ignicoccus belongs) and Thermoproteales (a taxon close to the origin of archaea). The first half of the cycle, from acetyl-CoA to succinate-CoA, corresponds to the reductive citric acid cycle and the latter half of the cycle, from succinate-CoA to two molecules of acetyl-CoA, corresponds to the hydroxypropionate-hydroxybutyrate cycle.

Phosphate acetyltransferase-acetate kinase pathway, acetyl-CoA => acetate (module M00579, complete in this genome)
1. Acetyl-CoA <=> Acetyl phosphate. Acetyl-CoA + Orthophosphate <=> CoA + Acetyl phosphate (R00230, EC 2.3.1.8). Catalysed by phosphate acetyltransferase: pta (MRA_0414).
2. Acetyl phosphate <=> Acetate. ATP + Acetate <=> ADP + Acetyl phosphate (R00315, EC 2.7.2.1). Catalysed by acetate kinase: ackA (MRA_0415).

Reductive citrate cycle (Arnon-Buchanan cycle) (module M00173, partly present)
1. Acetyl-CoA => Pyruvate. 2 Reduced ferredoxin + Acetyl-CoA + CO2 + 2 H+ <=> 2 Oxidized ferredoxin + Pyruvate + CoA (R01196, EC 1.2.7.11). Catalysed by 2-oxoglutarate/2-oxoacid ferredoxin oxidoreductase subunit alpha: MRA_2481; 2-oxoglutarate/2-oxoacid ferredoxin oxidoreductase subunit beta: MRA_2480.
2. Pyruvate => Phosphoenolpyruvate. ATP + Pyruvate + Orthophosphate <=> AMP + Phosphoenolpyruvate + Diphosphate (R00206, EC 2.7.9.1). Catalysed by pyruvate, orthophosphate dikinase: ppdK (MRA_1136).
3. Phosphoenolpyruvate => Oxaloacetate. Reaction R00345. No gene is listed for this step.
Alternative to steps 2-3: Pyruvate => Oxaloacetate. ATP + Pyruvate + HCO3- <=> ADP + Orthophosphate + Oxaloacetate (R00344, EC 6.4.1.1). Catalysed by pyruvate carboxylase: pca (MRA_2995).
4. Oxaloacetate => (S)-Malate. (S)-Malate + NAD+ <=> Oxaloacetate + NADH + H+ (R00342, EC 1.1.1.37). Catalysed by malate dehydrogenase: mdh (MRA_1249).
5. (S)-Malate <=> Fumarate. (S)-Malate <=> Fumarate + H2O (R01082, EC 4.2.1.2). Catalysed by fumarate hydratase, class II: fumC (MRA_1109).
6. Fumarate <=> Succinate. Quinone + Succinate <=> Hydroquinone + Fumarate (R02164, EC 1.3.5.1). Catalysed by succinate dehydrogenase flavoprotein subunit: MRA_0257, sdhA (MRA_3360); succinate dehydrogenase iron-sulfur subunit: MRA_0256, sdhB (MRA_3361); succinate dehydrogenase cytochrome b subunit: sdhC (MRA_3358); succinate dehydrogenase membrane anchor subunit: sdhD (MRA_3359); succinate dehydrogenase flavoprotein subunit: frdA (MRA_1564); succinate dehydrogenase iron-sulfur subunit: frdB (MRA_1565); succinate dehydrogenase subunit C: frdC (MRA_1566); succinate dehydrogenase subunit D: frdD (MRA_1567).
7. Succinate => Succinyl-CoA. ATP + Succinate + CoA <=> ADP + Orthophosphate + Succinyl-CoA (R00405, EC 6.2.1.5). Catalysed by succinyl-CoA synthetase alpha subunit: sucD (MRA_0959); succinyl-CoA synthetase beta subunit: sucC (MRA_0958).
8. Succinyl-CoA => 2-Oxoglutarate. 2 Reduced ferredoxin + Succinyl-CoA + CO2 + 2 H+ <=> 2 Oxidized ferredoxin + 2-Oxoglutarate + CoA (R01197, EC 1.2.7.11, 1.2.7.3). Catalysed by 2-oxoglutarate/2-oxoacid ferredoxin oxidoreductase subunit alpha: MRA_2481; 2-oxoglutarate/2-oxoacid ferredoxin oxidoreductase subunit beta: MRA_2480.
9. 2-Oxoglutarate => Isocitrate. Isocitrate + NADP+ <=> 2-Oxoglutarate + CO2 + NADPH + H+ (R00267, EC 1.1.1.42). Catalysed by isocitrate dehydrogenase: icd2 (MRA_0068), icd1 (MRA_3380).
10. Isocitrate => cis-Aconitate. Isocitrate <=> cis-Aconitate + H2O (R01900, EC 4.2.1.3). Catalysed by aconitate hydratase A / 2-methylisocitrate dehydratase: acn (MRA_1485).
11. cis-Aconitate => Citrate. Citrate <=> cis-Aconitate + H2O (R01325, EC 4.2.1.3). Catalysed by aconitate hydratase A / 2-methylisocitrate dehydratase: acn.
12. Citrate => (3S)-Citryl-CoA. Reaction R01322. No gene is listed for this step.
13. (3S)-Citryl-CoA => Oxaloacetate + Acetyl-CoA. Reaction R00354. No gene is listed for this step.

Further reactions
Acetyl-CoA => Malonyl-CoA. ATP + Acetyl-CoA + HCO3- <=> ADP + Orthophosphate + Malonyl-CoA (R00742, EC 6.4.1.2). Catalysed by acetyl-CoA carboxylase biotin carboxyl carrier protein: MRA_3260.
(S)-Methylmalonyl-CoA => (R)-Methylmalonyl-CoA. (R)-Methylmalonyl-CoA <=> (S)-Methylmalonyl-CoA (R02765, EC 5.1.99.1). Catalysed by methylmalonyl-CoA/ethylmalonyl-CoA epimerase: MRA_1330.
(R)-Methylmalonyl-CoA <=> Succinyl-CoA (R00833, EC 5.4.99.2). Catalysed by methylmalonyl-CoA mutase: mutA (MRA_1502), mutB (MRA_1503).
Acetoacetyl-CoA => Acetyl-CoA. 2 Acetyl-CoA <=> CoA + Acetoacetyl-CoA (R00238, EC 2.3.1.9). Catalysed by acetyl-CoA C-acetyltransferase: fadA2 (MRA_0252), fadA (MRA_0867), MRA_0921, fadA3 (MRA_1084), fadA4 (MRA_1331), MRA_1878, ltp3 (MRA_3562).
10-Formyltetrahydrofolate => 5,10-Methenyltetrahydrofolate. 5,10-Methenyltetrahydrofolate + H2O <=> 10-Formyltetrahydrofolate + H+ (R01655, EC 3.5.4.9). Catalysed by methylenetetrahydrofolate dehydrogenase (NADP+) / methenyltetrahydrofolate cyclohydrolase: folD (MRA_3396).
5,10-Methenyltetrahydrofolate => 5,10-Methylenetetrahydrofolate. 5,10-Methylenetetrahydrofolate + NADP+ <=> 5,10-Methenyltetrahydrofolate + NADPH (R01220, EC 1.5.1.5). Catalysed by methylenetetrahydrofolate dehydrogenase (NADP+) / methenyltetrahydrofolate cyclohydrolase: folD.
Acetate => Acetyl-CoA. ATP + Acetate + CoA <=> AMP + Diphosphate + Acetyl-CoA (R00235, EC 6.2.1.1). Catalysed by acetyl-CoA synthetase: acs (MRA_3702).

Modules complete in this genome
Phosphate acetyltransferase-acetate kinase pathway, acetyl-CoA => acetate (M00579)
